Transport, Inner Membrane in Escherichia coli (genome 562.29032) (part 1 of 2)
Subsystem of BiGGr 562_29032, a genome-scale metabolic model of Escherichia coli (genome 562.29032). It holds 301 reactions and 275 genes.
The model file names no subsystems; reactions are grouped by the subsystem or pathway that their identifiers have in BiGG, VMH, KEGG or MetaCyc, so a group may be only a fragment of its pathway.

reaction | equation | compartment | EC | gene rule | PMID
SUCptspp: sucrose transport via PEP:Pyr  (periplasm) | phosphonatoenolpyruvate [cytosol] + sucrose [periplasm] => pyruvate [cytosol] + sucrose 6(F)-phosphate(2-) [cytosol] | several | - | KEJEIIOB_02963 and KEJEIIOB_02965 and KEJEIIOB_02964 and KEJEIIOB_02952 | -
PYRt2rpp: pyruvate reversible transport via proton symport (periplasm) | hydron [periplasm] + pyruvate [periplasm] <=> hydron [cytosol] + pyruvate [cytosol] | several | - | - | -
AKGt2rpp: 2-oxoglutarate reversible transport via symport (periplasm) | 2-oxoglutarate(2-) [periplasm] + hydron [periplasm] <=> 2-oxoglutarate(2-) [cytosol] + hydron [cytosol] | several | - | KEJEIIOB_02772 | -
TRPt2rpp: L-tryptophan reversible transport via proton symport (periplasm) | hydron [periplasm] + L-tryptophan zwitterion [periplasm] <=> hydron [cytosol] + L-tryptophan zwitterion [cytosol] | several | - | KEJEIIOB_02220 or KEJEIIOB_01659 or KEJEIIOB_00875 | -
TYRt2rpp: L-tyrosine reversible transport via proton symport (periplasm) | hydron [periplasm] + L-tyrosine [periplasm] <=> hydron [cytosol] + L-tyrosine [cytosol] | several | - | KEJEIIOB_03530 or KEJEIIOB_00875 | -
ACACt2pp: acetoacetate transport via proton symport  (periplasm) | acetoacetate [periplasm] + hydron [periplasm] <=> acetoacetate [cytosol] + hydron [cytosol] | several | - | KEJEIIOB_03165 | -
ARBt2rpp: L-arabinose transport via proton symport (periplasm) | aldehydo-L-arabinose [periplasm] + hydron [periplasm] <=> aldehydo-L-arabinose [cytosol] + hydron [cytosol] | several | - | KEJEIIOB_02535 | -
ARBt3ipp: L-arabinose transport via proton antiport (periplasm) | aldehydo-L-arabinose [cytosol] + hydron [periplasm] => aldehydo-L-arabinose [periplasm] + hydron [cytosol] | several | - | KEJEIIOB_03877 | -
ARBabcpp: L-arabinose transport via ABC system (periplasm) | aldehydo-L-arabinose [periplasm] + ATP(4-) [cytosol] + H2O [cytosol] => ADP(3-) [cytosol] + aldehydo-L-arabinose [cytosol] + hydron [cytosol] + phosphate [cytosol] | several | 3.6.3.17 | KEJEIIOB_03538 and KEJEIIOB_03536 and KEJEIIOB_03537 | -
ADEt2rpp: adenine transport via proton symport (reversible) (periplasm) | adenine [periplasm] + hydron [periplasm] <=> adenine [cytosol] + hydron [cytosol] | several | - | KEJEIIOB_01731 or KEJEIIOB_01654 or KEJEIIOB_01703 | -
ALLTNt2rpp: allantoin transport in via proton symport (periplasm) | 1-(5-hydroxy-2-oxo-2,3-dihydroimidazol-4-yl)urea [periplasm] + hydron [periplasm] <=> 1-(5-hydroxy-2-oxo-2,3-dihydroimidazol-4-yl)urea [cytosol] + hydron [cytosol] | several | - | KEJEIIOB_00440 | -
ASNt2rpp: L-asparagine reversible transport via proton symport (periplasm) | L-asparagine [periplasm] + hydron [periplasm] <=> L-asparagine [cytosol] + hydron [cytosol] | several | - | KEJEIIOB_03952 | -
GALCTt2rpp: D-galactarte transport via proton symport, reversible (periplasm) | galactarate(2-) [periplasm] + hydron [periplasm] <=> galactarate(2-) [cytosol] + hydron [cytosol] | several | - | KEJEIIOB_02592 or KEJEIIOB_02256 | -
ACt2rpp: acetate reversible transport via proton symport (periplasm) | acetate [periplasm] + hydron [periplasm] <=> acetate [cytosol] + hydron [cytosol] | several | - | KEJEIIOB_00972 | -
DDGLCNt2rpp: 2-dehydro-3-deoxy-D-gluconate transport via proton symport, reversible (periplasm) | 2-dehydro-3-deoxy-D-gluconate [periplasm] + hydron [periplasm] <=> 2-dehydro-3-deoxy-D-gluconate [cytosol] + hydron [cytosol] | several | - | KEJEIIOB_01456 | -
BUTt2rpp: Butyrate transport via proton symport, reversible (periplasm) | butyrate [periplasm] + hydron [periplasm] <=> butyrate [cytosol] + hydron [cytosol] | several | - | KEJEIIOB_03165 | -
CRNt2rpp: L-carnitine outward transport (H+ antiport) | (R)-carnitine [periplasm] + hydron [periplasm] <=> (R)-carnitine [cytosol] + hydron [cytosol] | several | - | KEJEIIOB_01250 | -
CRNDt2rpp: D-carnitine outward transport (H+ antiport) | (S)-carnitine [periplasm] + hydron [periplasm] <=> (S)-carnitine [cytosol] + hydron [cytosol] | several | - | KEJEIIOB_01250 | -
CRNt8pp: L-carnitine/D-carnitine antiporter (periplasm) | (S)-carnitine [cytosol] + (R)-carnitine [periplasm] => (S)-carnitine [periplasm] + (R)-carnitine [cytosol] | several | - | KEJEIIOB_00942 | -
CRNDabcpp: D-carnitine transport via ABC system (periplasm) | ATP(4-) [cytosol] + (S)-carnitine [periplasm] + H2O [cytosol] => ADP(3-) [cytosol] + (S)-carnitine [cytosol] + hydron [cytosol] + phosphate [cytosol] | several | - | KEJEIIOB_02704 and KEJEIIOB_02706 and KEJEIIOB_02705 | -
CTBTt2rpp: cronobetaine outward transport (H+ antiport) | (E)-4-(trimethylammonio)but-2-enoate [periplasm] + hydron [periplasm] <=> (E)-4-(trimethylammonio)but-2-enoate [cytosol] + hydron [cytosol] | several | - | KEJEIIOB_01250 | -
PACALDt2rpp: phenylacetaldehyde reversible transport via proton symport (periplasm) | hydron [periplasm] + phenylacetaldehyde [periplasm] <=> hydron [cytosol] + phenylacetaldehyde [cytosol] | several | - | - | -
L_LACt2rpp: L-lactate reversible transport via proton symport (periplasm) | hydron [periplasm] + (S)-lactate [periplasm] <=> hydron [cytosol] + (S)-lactate [cytosol] | several | - | KEJEIIOB_01780 or KEJEIIOB_02412 | -
INDOLEt2pp: Indole transport via proton symport, irreversible (periplasm) | hydron [cytosol] + 3H-indole [cytosol] => hydron [periplasm] + 3H-indole [periplasm] | several | - | KEJEIIOB_02120 and KEJEIIOB_02121 and KEJEIIOB_02347 | -
SUCCt2_2pp: succinate transport via proton symport (2 H) (periplasm) | 2 hydron [periplasm] + succinate(2-) [periplasm] => 2 hydron [cytosol] + succinate(2-) [cytosol] | several | - | KEJEIIOB_01869 or KEJEIIOB_00972 | -
PROt2rpp: L-proline reversible transport via proton symport (periplasm) | hydron [periplasm] + L-proline [periplasm] <=> hydron [cytosol] + L-proline [cytosol] | several | - | KEJEIIOB_01250 or KEJEIIOB_00552 | -
GLYCAt2rpp: D-glycerate transport via proton symport, reversible (periplasm) | D-glycerate [periplasm] + hydron [periplasm] <=> D-glycerate [cytosol] + hydron [cytosol] | several | - | KEJEIIOB_02256 or KEJEIIOB_02592 | -
GLUt2rpp: L-glutamate transport via proton symport, reversible (periplasm) | L-glutamate(1-) [periplasm] + hydron [periplasm] <=> L-glutamate(1-) [cytosol] + hydron [cytosol] | several | - | KEJEIIOB_01285 | -
GLUABUTt7pp: 4-aminobutyrate/glutamate antiport (periplasm) | gamma-aminobutyric acid [cytosol] + L-glutamate(1-) [periplasm] <=> gamma-aminobutyric acid [periplasm] + L-glutamate(1-) [cytosol] | several | - | KEJEIIOB_03911 | -
ABUTt2pp: 4-aminobutyrate transport in via proton symport (periplasm) | gamma-aminobutyric acid [periplasm] + hydron [periplasm] => gamma-aminobutyric acid [cytosol] + hydron [cytosol] | several | - | KEJEIIOB_02720 | -
HCINNMt2rpp: 3-hydroxycinnamic acid transport via proton symport, reversible (periplasm) | trans-3-coumarate [periplasm] + hydron [periplasm] <=> trans-3-coumarate [cytosol] + hydron [cytosol] | several | - | KEJEIIOB_00593 | -
HISt2rpp: L-histidine reversible transport via proton symport (periplasm) | hydron [periplasm] + L-histidine zwitterion [periplasm] <=> hydron [cytosol] + L-histidine zwitterion [cytosol] | several | - | KEJEIIOB_00875 | -
GALURt2rpp: D-galacturonate transport via proton symport, reversible (periplasm) | aldehydo-D-galacturonate [periplasm] + hydron [periplasm] <=> aldehydo-D-galacturonate [cytosol] + hydron [cytosol] | several | - | KEJEIIOB_02289 | -
GLCNt2rpp: D-gluconate transport via proton symport, reversible (periplasm) | D-gluconate [periplasm] + hydron [periplasm] <=> D-gluconate [cytosol] + hydron [cytosol] | several | - | KEJEIIOB_01962 or KEJEIIOB_01984 | -
GLCRt2rpp: D-glucarate transport via proton symport, reversible (periplasm) | D-glucarate(2-) [periplasm] + hydron [periplasm] <=> D-glucarate(2-) [cytosol] + hydron [cytosol] | several | - | KEJEIIOB_02256 or KEJEIIOB_02592 | -
PPPNt2rpp: 3-phenylpropionate transport via proton symport, reversible (periplasm) | hydron [periplasm] + 3-phenylpropionate [periplasm] <=> hydron [cytosol] + 3-phenylpropionate [cytosol] | several | - | KEJEIIOB_02822 | -
GLCURt2rpp: D-glucuronate transport via proton symport, reversible (periplasm) | D-glucopyranuronate [periplasm] + hydron [periplasm] <=> D-glucopyranuronate [cytosol] + hydron [cytosol] | several | - | KEJEIIOB_01456 or KEJEIIOB_02289 | -
GLYCLTt2rpp: glycolate transport via proton symport, reversible (periplasm) | glycolate [periplasm] + hydron [periplasm] <=> glycolate [cytosol] + hydron [cytosol] | several | - | KEJEIIOB_01780 or KEJEIIOB_02412 | -
HPPPNt2rpp: 3-(3-hydroxyphenyl)propionate transport via proton symport, reversible (periplasm) | 3-(3-hydroxyphenyl)propanoate [periplasm] + hydron [periplasm] <=> 3-(3-hydroxyphenyl)propanoate [cytosol] + hydron [cytosol] | several | - | KEJEIIOB_00593 | -
HEXt2rpp: hexanoate transport via proton symport, reversible (periplasm) | hydron [periplasm] + hexanoate [periplasm] <=> hydron [cytosol] + hexanoate [cytosol] | several | - | KEJEIIOB_03165 | -
D_LACt2pp: D-lactate transport via proton symport (periplasm) | hydron [periplasm] + (R)-lactate [periplasm] <=> hydron [cytosol] + (R)-lactate [cytosol] | several | - | KEJEIIOB_01780 or KEJEIIOB_02412 | -
PHEt2rpp: L-phenylalanine reversible transport via proton symport (periplasm) | hydron [periplasm] + L-phenylalanine zwitterion [periplasm] <=> hydron [cytosol] + L-phenylalanine zwitterion [cytosol] | several | - | KEJEIIOB_00366 or KEJEIIOB_00875 | -
5MTRtpp: 5-Methylthio-D-ribose transport via proton symport (periplasm) | S-methyl-5-thio-D-ribofuranose [cytosol] + hydron [cytosol] => S-methyl-5-thio-D-ribofuranose [periplasm] + hydron [periplasm] | several | - | - | -
THMDt2pp: thymidine transport in via proton symport (periplasm) | hydron [periplasm] + thymidine [periplasm] => hydron [cytosol] + thymidine [cytosol] | several | - | KEJEIIOB_02430 or KEJEIIOB_02984 | -
3HPPtpp: 3-hydroxypropionate transport via proton symport (periplasm) | 3-hydroxypropionate [cytosol] + hydron [cytosol] => 3-hydroxypropionate [periplasm] + hydron [periplasm] | several | - | - | -
XYLt2pp: D-xylose transport in via proton symport (periplasm) | hydron [periplasm] + D-xylopyranose [periplasm] => hydron [cytosol] + D-xylopyranose [cytosol] | several | - | KEJEIIOB_01336 | -
4ABZGLUtr: p-aminobenzoyl glutamate:H+ symporter | N-(4-aminobenzoyl)-L-glutamate [periplasm] + hydron [periplasm] <=> N-(4-aminobenzoyl)-L-glutamate [cytosol] + hydron [cytosol] | several | - | KEJEIIOB_04077 | -
XTSNt2rpp: Xanthosine transport via proton symport (periplasm) | hydron [periplasm] + xanthosine [periplasm] <=> hydron [cytosol] + xanthosine [cytosol] | several | - | GAP | -
FUCtpp: L-fucose transport via proton symport (periplasm) | alpha-L-fucose [periplasm] + hydron [periplasm] <=> alpha-L-fucose [cytosol] + hydron [cytosol] | several | - | GAP | -
IDONt2rpp: L-idonate transport via proton symport, reversible (periplasm) | hydron [periplasm] + L-idonate [periplasm] <=> hydron [cytosol] + L-idonate [cytosol] | several | 3.6.3 | GAP | -
FRUURt2rpp: D-fructuronate transport via proton symport, reversible (periplasm) | D-fructofuranuronate [periplasm] + hydron [periplasm] <=> D-fructofuranuronate [cytosol] + hydron [cytosol] | several | - | GAP | -
5DGLCNt2rpp: 5-Dehydro-D-gluconate transport via proton symport, reversible (periplasm) | 5-dehydro-D-gluconate [periplasm] + hydron [periplasm] <=> 5-dehydro-D-gluconate [cytosol] + hydron [cytosol] | several | - | GAP | -
XYLUt2pp: L-xylulose transport in via proton symport (periplasm) | hydron [periplasm] + L-xylulose [periplasm] => hydron [cytosol] + L-xylulose [cytosol] | several | - | KEJEIIOB_01813 and KEJEIIOB_01812 and KEJEIIOB_01811 | -
ACNAMt2pp: N-acetylneuraminate proton symport (periplasm) | N-acetyl-beta-neuraminate [periplasm] + hydron [periplasm] => N-acetyl-beta-neuraminate [cytosol] + hydron [cytosol] | several | - | KEJEIIOB_02162 | -
ADNt2pp: adenosine transport in via proton symport (periplasm) | adenosine [periplasm] + hydron [periplasm] => adenosine [cytosol] + hydron [cytosol] | several | - | KEJEIIOB_02430 or KEJEIIOB_02984 | -
ASPt2pp: L-aspartate transport in via proton symport (periplasm) | L-aspartate(1-) [periplasm] + hydron [periplasm] => L-aspartate(1-) [cytosol] + hydron [cytosol] | several | - | KEJEIIOB_01285 | -
SUCASPtpp: succinate:aspartate antiporter (periplasm) | L-aspartate(1-) [periplasm] + succinate(2-) [cytosol] <=> L-aspartate(1-) [cytosol] + succinate(2-) [periplasm] | several | - | KEJEIIOB_01221 or KEJEIIOB_01237 or KEJEIIOB_00315 | -
ASPtpp: L-aspartate uptake via facillitated diffusion | L-aspartate(1-) [periplasm] <=> L-aspartate(1-) [cytosol] | several | - | KEJEIIOB_04211 | -
SUCFUMtpp: succinate:fumarate antiporter (periplasm) | fumarate(2-) [periplasm] + succinate(2-) [cytosol] <=> fumarate(2-) [cytosol] + succinate(2-) [periplasm] | several | - | KEJEIIOB_01237 or KEJEIIOB_00315 or KEJEIIOB_01221 | -
FUMt1pp: fumarate transport via diffusion in (periplasm) | fumarate(2-) [periplasm] <=> fumarate(2-) [cytosol] | several | - | KEJEIIOB_04211 | -
TARTRt7pp: Tartrate/succinate antiporter (periplasm) | succinate(2-) [cytosol] + L-tartrate(2-) [periplasm] <=> succinate(2-) [periplasm] + L-tartrate(2-) [cytosol] | several | - | KEJEIIOB_02320 | -
SUCCt2_3pp: Succintate transport via proton symport (3 H) (periplasm) | 3 hydron [periplasm] + succinate(2-) [periplasm] => 3 hydron [cytosol] + succinate(2-) [cytosol] | several | - | KEJEIIOB_01237 or KEJEIIOB_01221 | -
CITt7pp: Citrate transport via succinate antiport (periplasm) | citrate(3-) [periplasm] + succinate(2-) [cytosol] => citrate(3-) [cytosol] + succinate(2-) [periplasm] | several | - | KEJEIIOB_00324 | -
CITt3pp: citrate transport out via proton antiport (periplasm) | citrate(3-) [cytosol] + hydron [periplasm] => citrate(3-) [periplasm] + hydron [cytosol] | several | - | - | -
SUCMALtpp: succinate:malate antiporter (periplasm) | (S)-malate(2-) [periplasm] + succinate(2-) [cytosol] <=> (S)-malate(2-) [cytosol] + succinate(2-) [periplasm] | several | - | KEJEIIOB_01221 or KEJEIIOB_01237 or KEJEIIOB_00315 | -
MALt3pp: L-malate transport out via proton antiport (periplasm) | hydron [periplasm] + (S)-malate(2-) [cytosol] => hydron [cytosol] + (S)-malate(2-) [periplasm] | several | - | - | -
MALt2_2pp: Malate transport via proton symport (2 H) (periplasm) | 2 hydron [periplasm] + (S)-malate(2-) [periplasm] => 2 hydron [cytosol] + (S)-malate(2-) [cytosol] | several | - | KEJEIIOB_01869 | -
MALt2_3pp: Malate transport via proton symport (3 H) (periplasm) | 3 hydron [periplasm] + (S)-malate(2-) [periplasm] => 3 hydron [cytosol] + (S)-malate(2-) [cytosol] | several | - | KEJEIIOB_01237 or KEJEIIOB_01221 | -
SUCTARTtpp: succinate:D-tartrate antiporter (periplasm) | succinate(2-) [cytosol] + D-tartrate(2-) [periplasm] <=> succinate(2-) [periplasm] + D-tartrate(2-) [cytosol] | several | - | KEJEIIOB_01237 | -
SUCCt1pp: succinate transport via diffusion in (periplasm) | succinate(2-) [periplasm] <=> succinate(2-) [cytosol] | several | - | KEJEIIOB_04211 | -
ASPt2_2pp: Aspartate transport via proton symport (2 H) (periplasm) | L-aspartate(1-) [periplasm] + 2 hydron [periplasm] => L-aspartate(1-) [cytosol] + 2 hydron [cytosol] | several | - | KEJEIIOB_01869 | -
ASPt2_3pp: L-asparate transport via proton symport (3 H) (periplasm) | L-aspartate(1-) [periplasm] + 3 hydron [periplasm] => L-aspartate(1-) [cytosol] + 3 hydron [cytosol] | several | - | KEJEIIOB_01221 or KEJEIIOB_01237 | -
DGSNt2pp: deoxyguanosine transport in via proton symport (periplasm) | 2'-deoxyguanosine [periplasm] + hydron [periplasm] => 2'-deoxyguanosine [cytosol] + hydron [cytosol] | several | - | KEJEIIOB_02430 | -
DINSt2pp: deoxyinosine transport in via proton symport (periplasm) | 2'-deoxyinosine [periplasm] + hydron [periplasm] => 2'-deoxyinosine [cytosol] + hydron [cytosol] | several | - | KEJEIIOB_02430 | -
DURIt2pp: deoxyuridine transport in via proton symport (periplasm) | 2'-deoxyuridine [periplasm] + hydron [periplasm] => 2'-deoxyuridine [cytosol] + hydron [cytosol] | several | - | KEJEIIOB_02984 or KEJEIIOB_02430 | -
GALt2pp: D-galactose transport in via proton symport (periplasm) | alpha-D-galactose [periplasm] + hydron [periplasm] => alpha-D-galactose [cytosol] + hydron [cytosol] | several | - | KEJEIIOB_02451 | -
FUMt2_2pp: Fumarate transport via proton symport (2 H) (periplasm) | fumarate(2-) [periplasm] + 2 hydron [periplasm] => fumarate(2-) [cytosol] + 2 hydron [cytosol] | several | - | KEJEIIOB_01869 | -
FUMt2_3pp: Fumarate transport via proton symport (3 H) (periplasm) | fumarate(2-) [periplasm] + 3 hydron [periplasm] => fumarate(2-) [cytosol] + 3 hydron [cytosol] | several | - | KEJEIIOB_01221 or KEJEIIOB_01237 or KEJEIIOB_00315 | -
CSNt2pp: cytosine transport in via proton symport (periplasm) | cytosine [periplasm] + hydron [periplasm] => cytosine [cytosol] + hydron [cytosol] | several | - | KEJEIIOB_00610 | -
CYNTt2pp: Cyanate transport via proton symport (periplasm) | cyanate [periplasm] + hydron [periplasm] => cyanate [cytosol] + hydron [cytosol] | several | - | KEJEIIOB_00605 | -
CYTDt2pp: cytidine transport in via proton symport (periplasm) | cytidine [periplasm] + hydron [periplasm] => cytidine [cytosol] + hydron [cytosol] | several | - | KEJEIIOB_02984 or KEJEIIOB_02430 | -
DADNt2pp: deoxyadenosine transport in via proton symport (periplasm) | 2'-deoxyadenosine [periplasm] + hydron [periplasm] => 2'-deoxyadenosine [cytosol] + hydron [cytosol] | several | - | KEJEIIOB_02984 or KEJEIIOB_02430 | -
DCYTt2pp: deoxycytidine transport in via proton symport (periplasm) | 2'-deoxycytidine [periplasm] + hydron [periplasm] => 2'-deoxycytidine [cytosol] + hydron [cytosol] | several | - | KEJEIIOB_02984 or KEJEIIOB_02430 | -
CADVtpp: Lysine/Cadaverine antiporter (periplasm) | cadaverine(2+) [cytosol] + hydron [periplasm] + L-lysinium(1+) [periplasm] => cadaverine(2+) [periplasm] + hydron [cytosol] + L-lysinium(1+) [cytosol] | several | - | KEJEIIOB_01227 | -
LYSt3pp: L-lysine transport out via proton antiport (cytoplasm to periplasm) | hydron [periplasm] + L-lysinium(1+) [cytosol] => hydron [cytosol] + L-lysinium(1+) [periplasm] | several | - | KEJEIIOB_02468 or KEJEIIOB_00064 | -
LYSabcpp: L-lysine transport via ABC system (periplasm) | ATP(4-) [cytosol] + H2O [cytosol] + L-lysinium(1+) [periplasm] => ADP(3-) [cytosol] + hydron [cytosol] + L-lysinium(1+) [cytosol] + phosphate [cytosol] | several | 3.6.3.21 | KEJEIIOB_03081 and KEJEIIOB_03083 and KEJEIIOB_03079 and KEJEIIOB_03082 | -
LYSt2pp: L-lysine transport in via proton symport (periplasm) | hydron [periplasm] + L-lysinium(1+) [periplasm] => hydron [cytosol] + L-lysinium(1+) [cytosol] | several | - | KEJEIIOB_03232 | -
FEENTERtpp: enterochelin transport (secretion) | enterobactin [cytosol] + hydron [periplasm] => enterobactin [periplasm] + hydron [cytosol] | several | - | KEJEIIOB_00346 | -
PTRCt2pp: putrescine transport in via proton symport | hydron [periplasm] + 1,4-butanediammonium [periplasm] => hydron [cytosol] + 1,4-butanediammonium [cytosol] | several | - | KEJEIIOB_00250 or KEJEIIOB_04117 or KEJEIIOB_03367 | -
PTRCORNt7pp: putrescine/ornithine antiporter (periplasm) | L-ornithinium(1+) [cytosol] + 1,4-butanediammonium [periplasm] <=> L-ornithinium(1+) [periplasm] + 1,4-butanediammonium [cytosol] | several | - | KEJEIIOB_00250 | -
ORNabcpp: ornithine transport via ABC system (periplasm) | ATP(4-) [cytosol] + H2O [cytosol] + L-ornithinium(1+) [periplasm] => ADP(3-) [cytosol] + hydron [cytosol] + L-ornithinium(1+) [cytosol] + phosphate [cytosol] | several | 3.6.3.21 | KEJEIIOB_03082 and KEJEIIOB_03081 and KEJEIIOB_03083 and KEJEIIOB_03079 | -
ARGORNt7pp: arginine/ornithine antiporter (periplasm) | L-argininium(1+) [periplasm] + L-ornithinium(1+) [cytosol] <=> L-argininium(1+) [cytosol] + L-ornithinium(1+) [periplasm] | several | - | KEJEIIOB_03833 | -
ARGAGMt7pp: Arginine/agmatine antiport (periplasm) | agmatinium(2+) [cytosol] + L-argininium(1+) [periplasm] <=> agmatinium(2+) [periplasm] + L-argininium(1+) [cytosol] | several | - | KEJEIIOB_01245 | -
ARGt3pp: L-arginine transport out via proton antiport (cytoplasm to periplasm) | L-argininium(1+) [cytosol] + hydron [periplasm] => L-argininium(1+) [periplasm] + hydron [cytosol] | several | - | KEJEIIOB_02468 | -
ARGabcpp: L-arginine transport via ABC system (periplasm) | L-argininium(1+) [periplasm] + ATP(4-) [cytosol] + H2O [cytosol] => ADP(3-) [cytosol] + L-argininium(1+) [cytosol] + hydron [cytosol] + phosphate [cytosol] | several | 3.6.3.21 | (KEJEIIOB_03081 and KEJEIIOB_03083 and KEJEIIOB_03079 and KEJEIIOB_03082) or (KEJEIIOB_00074 and KEJEIIOB_00078 and KEJEIIOB_00075 and KEJEIIOB_00076 and KEJEIIOB_00077) | -
LIPOt2pp: Lipoate transport via proton symport (periplasm) | hydron [periplasm] + (R)-lipoic acid [periplasm] => hydron [cytosol] + (R)-lipoic acid [cytosol] | several | - | - | -
SKMt2pp: shikimate transport in via proton symport (periplasm) | hydron [periplasm] + shikimate [periplasm] => hydron [cytosol] + shikimate [cytosol] | several | - | KEJEIIOB_03428 | -
MELIBt2pp: melibiose transport in via symport (periplasm) | hydron [periplasm] + melibiose [periplasm] => hydron [cytosol] + melibiose [cytosol] | several | - | KEJEIIOB_01240 or KEJEIIOB_00603 | -
MELIBt3ipp: melibiose transport in via antiport (periplasm) | hydron [periplasm] + melibiose [cytosol] => hydron [cytosol] + melibiose [periplasm] | several | - | KEJEIIOB_03877 | -
RMNtpp: L-rhamnose transport via proton symport (periplasm) | hydron [periplasm] + L-rhamnopyranose [periplasm] => hydron [cytosol] + L-rhamnopyranose [cytosol] | several | - | KEJEIIOB_01458 | -
INSt2pp: inosine transport in via proton symport (periplasm) | hydron [periplasm] + inosine [periplasm] => hydron [cytosol] + inosine [cytosol] | several | - | KEJEIIOB_02430 or KEJEIIOB_02984 | -
INSt3pp: inosine transport out via proton antiport (perisplasm) | hydron [periplasm] + inosine [cytosol] => hydron [cytosol] + inosine [periplasm] | several | - | KEJEIIOB_01705 | -
LYXt2pp: L-Lyxose transport via proton symport (periplasm) | hydron [periplasm] + L-lyxopyranose [periplasm] => hydron [cytosol] + L-lyxopyranose [cytosol] | several | - | KEJEIIOB_01458 | -
LCTSt3ipp: Lactose transport via proton aniport (periplasm) | hydron [periplasm] + lactose [cytosol] => hydron [cytosol] + lactose [periplasm] | several | - | KEJEIIOB_03877 or KEJEIIOB_03218 or KEJEIIOB_00913 | -
LCTStpp: Lactose transport via proton symport (periplasm) | hydron [periplasm] + lactose [periplasm] => hydron [cytosol] + lactose [cytosol] | several | - | KEJEIIOB_00603 | -
GLCt2pp: D-glucose transport in via proton symport (periplasm) | D-glucopyranose [periplasm] + hydron [periplasm] => D-glucopyranose [cytosol] + hydron [cytosol] | several | - | KEJEIIOB_02451 | -
XANt2pp: xanthine transport in via proton symport (periplasm) | hydron [periplasm] + 7H-xanthine [periplasm] => hydron [cytosol] + 7H-xanthine [cytosol] | several | - | KEJEIIOB_02508 or KEJEIIOB_01731 or KEJEIIOB_02503 | -
XANtpp: xanthine reversible transport (periplasm) | 7H-xanthine [periplasm] <=> 7H-xanthine [cytosol] | several | - | - | -
GUAt2pp: guanine transport in via proton symport (periplasm) | guanine [periplasm] + hydron [periplasm] => guanine [cytosol] + hydron [cytosol] | several | - | KEJEIIOB_01731 | -
GUAtpp: Guanine transport via diffusion (periplasm) | guanine [periplasm] <=> guanine [cytosol] | several | - | KEJEIIOB_02506 or KEJEIIOB_01299 | -
FORt2pp: formate transport via proton symport (uptake only, periplasm) | formate [periplasm] + hydron [periplasm] => formate [cytosol] + hydron [cytosol] | several | - | KEJEIIOB_04487 or KEJEIIOB_02897 | -
FORtppi: formate transport via diffusion (cytoplasm to periplasm) | formate [cytosol] => formate [periplasm] | several | - | KEJEIIOB_04487 or KEJEIIOB_02897 | -
MNt2pp: manganese (Mn+2) transport in via proton symport (periplasm) | hydron [periplasm] + manganese(2+) [periplasm] => hydron [cytosol] + manganese(2+) [cytosol] | several | - | KEJEIIOB_02985 | -
HOMt2pp: L-homoserineserine efflux via proton symport | hydron [periplasm] + L-homoserine [cytosol] => hydron [cytosol] + L-homoserine [periplasm] | several | - | KEJEIIOB_00127 or KEJEIIOB_01545 | -
URAt2pp: uracil transport in via proton symport (periplasm) | hydron [periplasm] + uracil [periplasm] => hydron [cytosol] + uracil [cytosol] | several | - | KEJEIIOB_02892 or KEJEIIOB_04384 | -
URAtpp: uracil export via facillitated diffusion (periplasm) | uracil [cytosol] => uracil [periplasm] | several | - | - | -
GSNt2pp: guanosine transport in via proton symport (periplasm) | guanosine [periplasm] + hydron [periplasm] => guanosine [cytosol] + hydron [cytosol] | several | - | KEJEIIOB_02430 | -
GSNt3pp: guanosine transport out via proton antiport (periplasm) | guanosine [cytosol] + hydron [periplasm] => guanosine [periplasm] + hydron [cytosol] | several | - | KEJEIIOB_01705 | -
GLYBt2pp: Glycine betaine transport via proton symport (periplasm) | glycine betaine [periplasm] + hydron [periplasm] => glycine betaine [cytosol] + hydron [cytosol] | several | - | KEJEIIOB_03634 or KEJEIIOB_01250 | -
GLYBt3pp: Glycine betaine transport via proton antiport (periplasm) | glycine betaine [cytosol] + hydron [periplasm] => glycine betaine [periplasm] + hydron [cytosol] | several | - | KEJEIIOB_03478 | -
GLYBabcpp: Glycine betaine transport via ABC system (periplasm) | ATP(4-) [cytosol] + glycine betaine [periplasm] + H2O [cytosol] => ADP(3-) [cytosol] + glycine betaine [cytosol] + hydron [cytosol] + phosphate [cytosol] | several | - | (KEJEIIOB_03256 and KEJEIIOB_03258 and KEJEIIOB_03257 and KEJEIIOB_03259) or (KEJEIIOB_02706 and KEJEIIOB_02704 and KEJEIIOB_02705) | -
GALCTNt2pp: D-galactonate transport via proton symport (periplasm) | D-galactonate [periplasm] + hydron [periplasm] => D-galactonate [cytosol] + hydron [cytosol] | several | - | KEJEIIOB_01676 | -
DSERt2pp: D-serine transport in via proton symport (periplasm) | hydron [periplasm] + D-serine [periplasm] => hydron [cytosol] + D-serine [cytosol] | several | - | KEJEIIOB_01144 | -
THRt2pp: L-threonine efflux transport via proton antiport (periplasm) | hydron [periplasm] + L-threonine zwitterion [cytosol] => hydron [cytosol] + L-threonine zwitterion [periplasm] | several | - | KEJEIIOB_00127 or KEJEIIOB_01546 | -
THRabcpp: L-threonine transport via ABC system (periplasm) | ATP(4-) [cytosol] + H2O [cytosol] + L-threonine zwitterion [periplasm] => ADP(3-) [cytosol] + hydron [cytosol] + phosphate [cytosol] + L-threonine zwitterion [cytosol] | several | - | KEJEIIOB_01943 and KEJEIIOB_01944 and KEJEIIOB_01939 and KEJEIIOB_01942 and KEJEIIOB_01945 | -
THRt4pp: L-threonine  via sodium symport (periplasm) | sodium(1+) [periplasm] + L-threonine zwitterion [periplasm] => sodium(1+) [cytosol] + L-threonine zwitterion [cytosol] | several | - | KEJEIIOB_02293 | -
THRt2rpp: L-threonine reversible transport via proton symport (periplasm) | hydron [periplasm] + L-threonine zwitterion [periplasm] => hydron [cytosol] + L-threonine zwitterion [cytosol] | several | - | KEJEIIOB_02264 | -
OROTt2_2pp: Orotate transport via proton symport (2 H) (periplasm) | 2 hydron [periplasm] + orotate [periplasm] => 2 hydron [cytosol] + orotate [cytosol] | several | - | KEJEIIOB_01869 | -
MALDt2_2pp: D-Malate transport via proton symport (2 H) (periplasm) | 2 hydron [periplasm] + (R)-malate(2-) [periplasm] => 2 hydron [cytosol] + (R)-malate(2-) [cytosol] | several | - | KEJEIIOB_01869 | -
CHLt2pp: choline transport via proton symport (periplasm) | choline [periplasm] + hydron [periplasm] => choline [cytosol] + hydron [cytosol] | several | - | KEJEIIOB_00631 or KEJEIIOB_03634 | -
CHLt3pp: choline transport via proton antiport (periplasm) | choline [cytosol] + hydron [periplasm] => choline [periplasm] + hydron [cytosol] | several | - | KEJEIIOB_03478 | -
CHLabcpp: choline transport via ABC system (periplasm) | ATP(4-) [cytosol] + choline [periplasm] + H2O [cytosol] => ADP(3-) [cytosol] + choline [cytosol] + hydron [cytosol] + phosphate [cytosol] | several | - | KEJEIIOB_03258 and KEJEIIOB_03259 and KEJEIIOB_03256 and KEJEIIOB_03257 | -
FRULYSt2pp: Fructoselysine transport via proton symport (periplasm) | fructosyllysine(1+) [periplasm] + hydron [periplasm] => fructosyllysine(1+) [cytosol] + hydron [cytosol] | several | - | KEJEIIOB_02028 | -
PHEtipp: L-phenylalanine transport out (periplasm) | L-phenylalanine zwitterion [cytosol] => L-phenylalanine zwitterion [periplasm] | several | - | KEJEIIOB_03931 | -
TYRtipp: L-tyrosine transport out (periplasm) | L-tyrosine [cytosol] => L-tyrosine [periplasm] | several | - | KEJEIIOB_03931 | -
TRPtipp: L-tryptophan transport out (periplasm) | L-tryptophan zwitterion [cytosol] => L-tryptophan zwitterion [periplasm] | several | - | KEJEIIOB_03931 | -
TAURabcpp: taurine transport via ABC system (periplasm) | ATP(4-) [cytosol] + H2O [cytosol] + taurine [periplasm] => ADP(3-) [cytosol] + hydron [cytosol] + phosphate [cytosol] + taurine [cytosol] | several | 3.6.3.36 | KEJEIIOB_00585 and KEJEIIOB_00583 and KEJEIIOB_00584 | -
NMNt7pp: NMN transport via NMN glycohydrolase (periplasm) | H2O [cytosol] + NMN(-) [periplasm] => hydron [cytosol] + nicotinamide [cytosol] + D-ribofuranose 5-phosphate(2-) [cytosol] | several | 3.2.2.14 | - | -
THMabcpp: thiamine transport via ABC system (periplasm) | ATP(4-) [cytosol] + H2O [cytosol] + thiamine(1+) [periplasm] => ADP(3-) [cytosol] + hydron [cytosol] + phosphate [cytosol] + thiamine(1+) [cytosol] | several | - | KEJEIIOB_00918 and KEJEIIOB_00916 and KEJEIIOB_00917 | -
TREptspp: trehalose transport via PEP:Pyr PTS (periplasm) | phosphonatoenolpyruvate [cytosol] + alpha,alpha-trehalose [periplasm] => pyruvate [cytosol] + alpha,alpha-trehalose 6-phosphate(2-) [cytosol] | several | 2.7.1.69 | KEJEIIOB_02963 and KEJEIIOB_01117 and KEJEIIOB_02964 and KEJEIIOB_02965 | -
XYLabcpp: D-xylose transport via ABC system (periplasm) | ATP(4-) [cytosol] + H2O [cytosol] + D-xylopyranose [periplasm] => ADP(3-) [cytosol] + hydron [cytosol] + phosphate [cytosol] + D-xylopyranose [cytosol] | several | - | KEJEIIOB_01822 and KEJEIIOB_01824 and KEJEIIOB_01823 | -
CBL1abcpp: Cob(1)alamin transport via ABC system (periplasm) | ATP(4-) [cytosol] + cob(I)alamin(1-) [periplasm] + H2O [cytosol] => ADP(3-) [cytosol] + cob(I)alamin(1-) [cytosol] + hydron [cytosol] + phosphate [cytosol] | several | 3.6.3.33 | KEJEIIOB_03725 and KEJEIIOB_00829 and KEJEIIOB_03723 | -
ACGAptspp: N-Acetyl-D-glucosamine transport via PEP:Pyr PTS  (periplasm) | N-acetyl-D-glucosamine [periplasm] + phosphonatoenolpyruvate [cytosol] => N-acetyl-D-glucosamine 6-phosphate(2-) [cytosol] + pyruvate [cytosol] | several | - | (KEJEIIOB_02964 and KEJEIIOB_02963 and KEJEIIOB_02965 and KEJEIIOB_04294) or (KEJEIIOB_02965 and KEJEIIOB_02964 and KEJEIIOB_00262) | -
ACMANAptspp: N-acetyl-D-mannosamine transport via PTS  (periplasm) | N-acetyl-D-mannosamine [periplasm] + phosphonatoenolpyruvate [cytosol] => N-acetyl-D-mannopyranosamine 6-phosphate(2-) [cytosol] + pyruvate [cytosol] | several | - | KEJEIIOB_02965 and KEJEIIOB_03617 and KEJEIIOB_02964 and KEJEIIOB_03618 and KEJEIIOB_03616 | -
DAPabcpp: M-diaminopimelic acid ABC transport (periplasm) | meso-2,6-diaminopimelic acid dizwitterion [periplasm] + ATP(4-) [cytosol] + H2O [cytosol] => meso-2,6-diaminopimelic acid dizwitterion [cytosol] + ADP(3-) [cytosol] + hydron [cytosol] + phosphate [cytosol] | several | - | - | -
ACt4pp: Na+/Acetate symport (periplasm) | acetate [periplasm] + sodium(1+) [periplasm] => acetate [cytosol] + sodium(1+) [cytosol] | several | - | KEJEIIOB_01295 | -
DHAtpp: Dihydroxyacetone transport via facilitated diffusion (periplasm) | dihydroxyacetone [periplasm] <=> dihydroxyacetone [cytosol] | several | - | - | -
ALLabcpp: D-allose transport via ABC system (periplasm) | aldehydo-D-allose [periplasm] + ATP(4-) [cytosol] + H2O [cytosol] => ADP(3-) [cytosol] + aldehydo-D-allose [cytosol] + hydron [cytosol] + phosphate [cytosol] | several | - | KEJEIIOB_01273 and KEJEIIOB_01272 and KEJEIIOB_01274 | -
ASPabcpp: L-aspartate transport via ABC system (periplasm) | L-aspartate(1-) [periplasm] + ATP(4-) [cytosol] + H2O [cytosol] => ADP(3-) [cytosol] + L-aspartate(1-) [cytosol] + hydron [cytosol] + phosphate [cytosol] | several | 3.6.3.21 | KEJEIIOB_00283 and KEJEIIOB_00285 and KEJEIIOB_00282 and KEJEIIOB_00284 | -
HYXNtpp: Hypoxanthine transport (periplasm) | hypoxanthine [periplasm] <=> hypoxanthine [cytosol] | several | - | KEJEIIOB_01299 or KEJEIIOB_02506 | -
NACtpp: Nicotinic acid uptake (periplasm) | nicotinate [periplasm] => nicotinate [cytosol] | several | - | - | -
CRNt7pp: Carnitine/butyrobetaine antiporter (periplasm) | (R)-carnitine [periplasm] + 4-(trimethylammonio)butanoate [cytosol] => (R)-carnitine [cytosol] + 4-(trimethylammonio)butanoate [periplasm] | several | - | KEJEIIOB_00942 | -
FRUptspp: D-fructose transport via PEP:Pyr PTS (periplasm) | beta-D-fructofuranose [periplasm] + phosphonatoenolpyruvate [cytosol] => beta-D-fructofuranose 1-phosphate(2-) [cytosol] + pyruvate [cytosol] | several | - | KEJEIIOB_02965 and KEJEIIOB_03221 and KEJEIIOB_03219 and KEJEIIOB_02964 | -
SBTptspp: D-sorbitol transport via PEP:Pyr PTS (periplasm) | phosphonatoenolpyruvate [cytosol] + D-glucitol [periplasm] => pyruvate [cytosol] + D-glucitol 6-phosphate(2-) [cytosol] | several | - | KEJEIIOB_02964 and KEJEIIOB_02679 and KEJEIIOB_02680 and KEJEIIOB_02681 and KEJEIIOB_02965 | -
BUTSO3abcpp: butanesulfonate transport via ABC system (periplasm) | ATP(4-) [cytosol] + butane-1-sulfonate [periplasm] + H2O [cytosol] => ADP(3-) [cytosol] + butane-1-sulfonate [cytosol] + hydron [cytosol] + phosphate [cytosol] | several | - | (KEJEIIOB_04457 and KEJEIIOB_04458 and KEJEIIOB_04455) or (KEJEIIOB_00584 and KEJEIIOB_00585 and KEJEIIOB_00583) | -
ETHSO3abcpp: ethanesulfonate transport via ABC system (periplasm) | ATP(4-) [cytosol] + ethanesulfonate [periplasm] + H2O [cytosol] => ADP(3-) [cytosol] + ethanesulfonate [cytosol] + hydron [cytosol] + phosphate [cytosol] | several | - | KEJEIIOB_04457 and KEJEIIOB_04458 and KEJEIIOB_04455 | -
SULFACabcpp: sulfoacetate transport via ABC system (periplasm) | ATP(4-) [cytosol] + H2O [cytosol] + sulfonatoacetate [periplasm] => ADP(3-) [cytosol] + hydron [cytosol] + phosphate [cytosol] + sulfonatoacetate [cytosol] | several | - | KEJEIIOB_04457 and KEJEIIOB_04458 and KEJEIIOB_04455 | -
PHEMEabcpp: protoheme transport via ABC system (periplasm) | ATP(4-) [cytosol] + H2O [cytosol] + ferroheme b(2-) [cytosol] => ADP(3-) [cytosol] + hydron [cytosol] + ferroheme b(2-) [periplasm] + phosphate [cytosol] | several | 3.6.3.41 | KEJEIIOB_03191 and KEJEIIOB_03190 and KEJEIIOB_03192 and KEJEIIOB_03189 and KEJEIIOB_03188 | -